SRR9275400.asm1 (Gibbons-Lab/2021_microbiome_course_data): Fatty Acid Degradation
Organism: an organism or community that the file does not name
5 reactions and 7 genes.
The model file names no subsystems; reactions are grouped by the subsystem or pathway that their identifiers have in BiGG, VMH, KEGG or MetaCyc, so a group may be only a fragment of its pathway.

reaction | equation | compartment | EC | gene rule | PMID
Acyl-CoA dehydrogenase (butanoyl-CoA) | Crotonoyl-CoA + H+ + Nicotinamide adenine dinucleotide - reduced => Butanoyl-CoA + Nicotinamide adenine dinucleotide | cytosol | 1.3.1.44, 1.3.1.9, 1.3.99.2 | k79_304_60 | -
Acyl-CoA dehydrogenase (hexanoyl-CoA) | H+ + Trans-Hex-2-enoyl-CoA + Nicotinamide adenine dinucleotide - reduced <=> Hexanoyl-CoA (n-C6:0CoA) + Nicotinamide adenine dinucleotide | cytosol | 1.3.1.44 | k79_304_60 | -
Acyl-CoA dehydrogenase (octanoyl-CoA) | Nicotinamide adenine dinucleotide + Octanoyl-CoA (n-C8:0CoA) <=> H+ + Nicotinamide adenine dinucleotide - reduced + Trans-Oct-2-enoyl-CoA | cytosol | 1.3.99.3 | k79_304_60 | -
Fatty acid  CoA ligase  tetradecanoate | ATP + Coenzyme A + Tetradecanoate (n-C14:0) => AMP + Diphosphate + Tetradecanoyl-CoA (n-C14:0CoA) | cytosol | - | k79_103_41 or k79_254_39 or k79_43_24 or k79_45_44 or k79_79_44 or k79_89_33 | -
Acyl-CoA dehydrogenase (tetradecanoyl-CoA) | Nicotinamide adenine dinucleotide + Tetradecanoyl-CoA (n-C14:0CoA) <=> H+ + Nicotinamide adenine dinucleotide - reduced + Trans-Tetradec-2-enoyl-CoA | cytosol | 1.3.99.3 | k79_304_60 | -

Genes: k79_304_60, k79_103_41, k79_254_39, k79_43_24, k79_45_44, k79_79_44, k79_89_33